Path2Models BMID000000141860: Arginine and proline metabolism
Organism: Acidovorax avenae (strain ATCC 19860 / DSM 7227 / JCM 20985 / NCPPB 1011)
44 reactions and 44 genes.
The model assigns no subsystems; reactions are grouped by the KEGG pathway of their KEGG reaction, so a group may be only a fragment of its pathway. Arrows are two-way because the pipeline did not curate directions.

1. 2-(Nomega-L-arginino)succinate arginine-lyase (fumarate-forming), EC 4.3.2.1
   L-argininium(1+) + fumarate(2-) ⇌ (N(omega)-L-arginino)succinate(1-)  (intracellular)
   Genes: argH [Acav_1699] or ACAV_RS12520 [Acav_2530] or argH [Acav_3216] or ACAV_RS15955 [Acav_3220]
   KEGG R01086

2. L-Citrulline:L-aspartate ligase (AMP-forming), EC 6.3.4.5
   H(+) + diphosphate(3-) + AMP + (N(omega)-L-arginino)succinate(1-) ⇌ L-citrulline zwitterion + ATP + L-aspartate(1-)  (intracellular)
   Genes: argG [Acav_1795]
   KEGG R01954

3. N-acetyl-L-citrulline amidohydrolase, EC 3.5.1.16, 3.5.1.-
   H2O + N-acetyl-L-citrullinate ⇌ L-citrulline zwitterion + acetate  (intracellular)
   Genes: argE [Acav_0685]
   KEGG R09107

4. N2-Acetyl-L-ornithine amidohydrolase, EC 3.5.1.14, 3.5.1.16
   H2O + N(2)-acetyl-L-ornithine zwitterion ⇌ L-ornithinium(1+) + acetate  (intracellular)
   Genes: argE [Acav_0685] or argJ [Acav_3603]
   KEGG R00669

5. L-Arginine amidinohydrolase, EC 3.5.3.1
   H2O + L-argininium(1+) ⇌ L-ornithinium(1+) + urea  (intracellular)
   Genes: rocF [Acav_0153]
   KEGG R00551

6. N2-Acetyl-L-ornithine:L-glutamate N-acetyltransferase, EC 2.3.1.35
   L-ornithinium(1+) + N-acetyl-L-glutamate(2-) ⇌ N(2)-acetyl-L-ornithine zwitterion + L-glutamate  (intracellular)
   Genes: argJ [Acav_3603] or argE [Acav_0685]
   KEGG R02282

7. N2-Acetyl-L-ornithine:2-oxoglutarate aminotransferase, EC 2.6.1.11
   2-oxoglutarate + N(2)-acetyl-L-ornithine zwitterion ⇌ 2-acetamido-5-oxopentanoate + L-glutamate  (intracellular)
   Genes: ACAV_RS05750 [Acav_1177]
   KEGG R02283

8. N-acetyl-L-glutamate-5-semialdehyde:NADP+ 5-oxidoreductase (phosphrylating), EC 1.2.1.38
   H(+) + N-acetyl-L-gamma-glutamyl phosphate(3-) + NADPH ⇌ 2-acetamido-5-oxopentanoate + NADP(+) + phosphate  (intracellular)
   Genes: argC [Acav_4624]
   KEGG R03443

9. L-Glutamate:NADP+ oxidoreductase (deaminating), EC 1.4.1.13, 1.4.1.2, 1.4.1.3, 1.4.1.4
   H2O + NADP(+) + L-glutamate ⇌ H(+) + NH4(+) + 2-oxoglutarate + NADPH  (intracellular)
   Genes: ACAV_RS01095 [Acav_0224] or ACAV_RS04585 [Acav_0939] or ACAV_RS04780 [Acav_0979] or ACAV_RS04785 [Acav_0980]
   KEGG R00248

10. L-glutamate:NAD+ oxidoreductase (deaminating), EC 1.4.1.2, 1.4.1.3, 1.4.1.4
   H2O + NAD(+) + L-glutamate ⇌ H(+) + NADH(2-) + NH4(+) + 2-oxoglutarate  (intracellular)
   Genes: ACAV_RS01095 [Acav_0224] or ACAV_RS04585 [Acav_0939] or ACAV_RS04780 [Acav_0979] or ACAV_RS04785 [Acav_0980]
   KEGG R00243

11. L-Proline,2-oxoglutarate:oxygen oxidoreductase (4-hydroxylating), EC 1.14.11.-, 1.14.11.2, 1.14.11.29
   CO(2) + succinate(2-) + trans-4-hydroxy-L-proline zwitterion ⇌ L-proline + 2-oxoglutarate + dioxygen  (intracellular)
   Genes: ACAV_RS05785 [Acav_1184]
   KEGG R01252

12. L-Proline:NAD+ 5-oxidoreductase, EC 1.5.1.2, 1.5.99.8
   H(+) + H(+) + NADH(2-) + (S)-1-pyrroline-5-carboxylate ⇌ L-proline + NAD(+)  (intracellular)
   Genes: proC [Acav_0572] or putA [Acav_1933]
   KEGG R01248

13. (S)-1-pyrroline-5-carboxylate:NAD+ oxidoreductase, EC 1.5.1.-, 1.5.1.12
   2 H2O + (S)-1-pyrroline-5-carboxylate + NAD(+) ⇌ H(+) + NADH(2-) + L-glutamate  (intracellular)
   Genes: putA [Acav_1933]
   KEGG R00707

14. L-Glutamate:ammonia ligase (ADP-forming), EC 6.3.1.2
   H(+) + L-glutamine zwitterion + ADP + phosphate ⇌ NH4(+) + ATP + L-glutamate  (intracellular)
   Genes: glnA [Acav_1481] or ACAV_RS20100 [Acav_4052]
   KEGG R00253

15. L-Glutamine amidohydrolase, EC 1.4.1.13, 1.4.7.1, 3.5.1.2, 3.5.1.38, 4.3.3.6, 6.3.5.4, 6.3.5.5
   H2O + L-glutamine zwitterion ⇌ NH4(+) + L-glutamate  (intracellular)
   Genes: ACAV_RS20100 [Acav_4052] or glnA [Acav_1481]
   KEGG R00256

16. (S)-1-pyrroline-5-carboxylate:NADP+ oxidoreductase, EC 1.5.1.12
   2 H2O + (S)-1-pyrroline-5-carboxylate + NADP(+) ⇌ H(+) + NADPH + L-glutamate  (intracellular)
   Genes: putA [Acav_1933]
   KEGG R00708

17. acetyl-CoA:L-glutamate N-acetyltransferase, EC 2.1.4.1, 2.3.1.1
   H(+) + CoA + N-acetyl-L-glutamate(2-) ⇌ acetyl-CoA(4-) + L-glutamate  (intracellular)
   Genes: argA [Acav_2654] or argJ [Acav_3603]
   KEGG R00259

18. L-Glutamate 5-semialdehyde:NAD+ oxidoreductase, EC 1.5.1.12
   H2O + L-glutamic 5-semialdehyde zwitterion + NAD(+) ⇌ 2 H(+) + NADH(2-) + L-glutamate  (intracellular)
   Genes: putA [Acav_1933]
   KEGG R00245

19. ATP:L-glutamate 5-phosphotransferase, EC 2.7.2.11
   ATP + L-glutamate ⇌ L-gamma-glutamyl phosphate(2-) + ADP  (intracellular)
   Genes: proB [Acav_3590]
   KEGG R00239

20. L-glutamate-5-semialdehyde:NADP+ 5-oxidoreductase (phosphorylating), EC 1.2.1.41
   H(+) + L-gamma-glutamyl phosphate(2-) + NADPH ⇌ L-glutamic 5-semialdehyde zwitterion + NADP(+) + phosphate  (intracellular)
   Genes: ACAV_RS22185 [Acav_4462]
   KEGG R03313

21. L-Proline:NADP+ 5-oxidoreductase, EC 1.5.1.2
   2 H(+) + (S)-1-pyrroline-5-carboxylate + NADPH ⇌ L-proline + NADP(+)  (intracellular)
   Genes: proC [Acav_0572] or putA [Acav_1933]
   KEGG R01251

22. trans-4-Hydroxy-L-proline:NADP+ 5-oxidoreductase, EC 1.5.1.12, 1.5.1.2
   H(+) + H(+) + NADPH + 1-pyrroline-3-hydroxy-5-carboxylate ⇌ NADP(+) + trans-4-hydroxy-L-proline zwitterion  (intracellular)
   Genes: proC [Acav_0572]
   KEGG R03293

23. trans-4-Hydroxy-L-proline:NAD+ 5-oxidoreductase, EC 1.5.1.12, 1.5.1.2
   H(+) + H(+) + NADH(2-) + 1-pyrroline-3-hydroxy-5-carboxylate ⇌ NAD(+) + trans-4-hydroxy-L-proline zwitterion  (intracellular)
   Genes: proC [Acav_0572]
   KEGG R03291

24. trans-4-Hydroxy-L-proline:(acceptor) oxidoreductase, EC 1.5.-.-, 1.5.1.12, 1.5.99.8
   H(+) + FADH2 + 1-pyrroline-3-hydroxy-5-carboxylate ⇌ trans-4-hydroxy-L-proline zwitterion + FAD  (intracellular)
   Genes: proC [Acav_0572]
   KEGG R03295

25. L-1-Pyrroline-3-hydroxy-5-carboxylate:NAD+ oxidoreductase, EC 1.5.1.-, 1.5.1.12
   2 H2O + NAD(+) + 1-pyrroline-3-hydroxy-5-carboxylate ⇌ H(+) + NADH(2-) + 4-hydroxy-L-glutamate(1-)  (intracellular)
   Genes: putA [Acav_1933]
   KEGG R04444

26. L-1-Pyrroline-3-hydroxy-5-carboxylate:NADP+ oxidoreductase, EC 1.5.1.12
   2 H2O + NADP(+) + 1-pyrroline-3-hydroxy-5-carboxylate ⇌ H(+) + 4-hydroxy-L-glutamate(1-) + NADPH  (intracellular)
   Genes: putA [Acav_1933]
   KEGG R04445

27. L-erythro-4-Hydroxyglutamate:NAD+ oxidoreductase, EC 1.5.1.12, 1.5.99.8
   H2O + L-4-hydroxyglutamate semialdehyde + NAD(+) ⇌ 2 H(+) + NADH(2-) + 4-hydroxy-L-glutamate(1-)  (intracellular)
   Genes: putA [Acav_1933]
   KEGG R05051

28. 4-aminobutanal:NAD+ 1-oxidoreductase, EC 1.2.1.-, 1.2.1.19, 1.2.1.3
   H2O + 4-ammoniobutanal + NAD(+) ⇌ 2 H(+) + NADH(2-) + 4-aminobutanoate  (intracellular)
   Genes: ACAV_RS05140 [Acav_1053] or adh [Acav_2020] or ACAV_RS12125 [Acav_2451] or ACAV_RS12555 [Acav_2537] or ACAV_RS14300 [Acav_2884]
   KEGG R02549

29. 4-Aminobutyraldehyde:NAD+ oxidoreductase, EC 1.2.1.3
   H2O + 4-ammoniobutanal + NADP(+) ⇌ 2 H(+) + 4-aminobutanoate + NADPH  (intracellular)
   Genes: ACAV_RS05140 [Acav_1053] or adh [Acav_2020] or ACAV_RS12125 [Acav_2451] or ACAV_RS12555 [Acav_2537] or ACAV_RS14300 [Acav_2884]
   KEGG R01986

30. N4-Acetylaminobutanal:NAD+ oxidoreductase, EC 1.2.1.3
   2 H(+) + NADH(2-) + 4-acetamidobutanoate ⇌ 4-acetamidobutanal + H2O + NAD(+)  (intracellular)
   Genes: ACAV_RS05140 [Acav_1053] or adh [Acav_2020] or ACAV_RS12125 [Acav_2451] or ACAV_RS12555 [Acav_2537] or ACAV_RS14300 [Acav_2884]
   KEGG R05050

31. L-proline:(acceptor) oxidoreductase, EC 1.5.99.8
   H(+) + AH2 + (S)-1-pyrroline-5-carboxylate ⇌ L-proline + an oxidized electron acceptor  (intracellular)
   Genes: putA [Acav_1933] or proC [Acav_0572]
   KEGG R01253

32. R00135, EC 3.4.11.5
   H2O + a peptide ⇌ L-proline + a peptide  (intracellular)
   Genes: ACAV_RS12310 [Acav_2489]
   KEGG R00135

33. L-ornithine ammonia-lyase (cyclizing; L-proline-forming), EC 4.3.1.12
   L-ornithinium(1+) ⇌ L-proline + NH4(+)  (intracellular)
   Genes: ocd [Acav_0154] or ACAV_RS00910 [Acav_0187] or lhpI [Acav_1835]
   KEGG R00671

34. Urea amidohydrolase, EC 3.5.1.5
   2 H(+) + urea + H2O ⇌ CO(2) + 2 NH4(+)  (intracellular)
   Genes: ACAV_RS16945 [Acav_3421] or ACAV_RS16955 [Acav_3423] or ureC [Acav_3424]
   KEGG R00131

35. S-adenosyl-L-methionine carboxy-lyase [(5-deoxy-5-adenosyl)(3-aminopropyl)methylsulfonium-forming], EC 4.1.1.50
   H(+) + S-adenosyl-L-methionine ⇌ CO(2) + S-adenosylmethioninaminium  (intracellular)
   Genes: speD [Acav_4514]
   KEGG R00178

36. S-adenosylmethioninamine:putrescine 3-aminopropyltransferase, EC 2.5.1.16
   H(+) + spermidine(3+) + 5'-S-methyl-5'-thioadenosine ⇌ putrescine + S-adenosylmethioninaminium  (intracellular)
   Genes: ACAV_RS23420 [Acav_4718]
   KEGG R01920

37. S-adenosylmethioninamine:spermidine 3-aminopropyltransferase, EC 2.5.1.16, 2.5.1.22
   H(+) + 5'-S-methyl-5'-thioadenosine + spermine(4+) ⇌ spermidine(3+) + S-adenosylmethioninaminium  (intracellular)
   Genes: ACAV_RS23420 [Acav_4718]
   KEGG R02869

38. L-arginine carboxy-lyase (agmatine-forming), EC 4.1.1.19
   H(+) + L-argininium(1+) ⇌ CO(2) + agmatinium(2+)  (intracellular)
   Genes: ACAV_RS09855 [Acav_1991]
   KEGG R00566

39. 4-Guanidinobutanamide amidohydrolase, EC 3.5.1.4
   H2O + 4-guanidiniumylbutanamide(1+) ⇌ 4-guanidinobutanoic acid zwitterion + NH4(+)  (intracellular)
   Genes: ACAV_RS01185 [Acav_0242] or ACAV_RS12030 [Acav_2432]
   KEGG R03180

40. Creatinine iminohydrolase, EC 3.5.4.1, 3.5.4.21
   H(+) + creatinine + H2O ⇌ NH4(+) + N-methylhydantoin  (intracellular)
   Genes: ACAV_RS10050 [Acav_2030]
   KEGG R02922

41. N-Methylimidazolidine-2,4-dione amidohydrolase (ATP-hydrolysing), EC 3.5.2.14
   2 H(+) + N-carbamoylsarcosinate + ADP + phosphate ⇌ N-methylhydantoin + 2 H2O + ATP  (intracellular)
   Genes: ACAV_RS18155 [Acav_3663] or ACAV_RS18160 [Acav_3664]
   KEGG R03187

42. ATP:N-acetyl-L-glutamate 5-phosphotransferase, EC 2.7.2.8
   ATP + N-acetyl-L-glutamate(2-) ⇌ N-acetyl-L-gamma-glutamyl phosphate(3-) + ADP  (intracellular)
   Genes: argB [Acav_4009]
   KEGG R02649

43. D-4-Hydroxy-2-oxoglutarate glyoxylate-lyase, EC 4.1.1.3, 4.1.2.14, 4.1.3.16
   pyruvate + glyoxylate ⇌ D-4-hydroxy-2-oxoglutarate  (intracellular)
   Genes: eda [Acav_2468]
   KEGG R00471

44. Creatinine amidohydrolase, EC 3.5.2.10
   creatinine + H2O ⇌ creatine zwitterion  (intracellular)
   Genes: ACAV_RS21520 [Acav_4337]
   KEGG R01884